A KEGG organism pathway
Organism: Actinobacillus pleuropneumoniae AP76 (serotype 7) (Prokaryotes > Bacteria > other Gammaproteobacteria > Actinobacillus)
Derived from the reference map by orthology, which does not show that the pathway is active here.

[Reaction sequence 1 (genes listed for only part of it)]
1. Nitrate => Nitrite. Nitrite + Acceptor + H2O <=> Nitrate + Reduced acceptor (R00798, EC 1.7.99.-). Catalysed by nitrate reductase (cytochrome): napA (APP7_1504); nitrate reductase (cytochrome), electron transfer subunit: napB (APP7_1507).
* Alternative to step 1: Nitrate => Nitrite. 2 Ferrocytochrome + Nitrate <=> 2 Ferricytochrome + Nitrite + H2O (R03071, EC 1.9.6.1). Catalysed by nitrate reductase (cytochrome): napA.
2. Nitrite => Nitric oxide. Nitric oxide + H2O + Ferricytochrome c <=> Nitrite + Ferrocytochrome c + H+ (R00783, EC 1.7.2.1). Catalysed by nitrite reductase (NO-forming): sufI (APP7_2122). Alternatively: Nitric oxide + H2O + Oxidized azurin <=> Nitrite + Reduced azurin + H+ (R00785, EC 1.7.2.1). Catalysed by nitrite reductase (NO-forming): sufI.
3. Nitric oxide => Nitrous oxide. Reaction R00294. No gene is listed for this step.
4. Nitrous oxide => Nitrogen. Reaction R02804. No gene is listed for this step.

[Further reactions]
* Nitrite => Ammonia. Ammonia + 2 H2O + 6 Ferricytochrome c <=> Nitrite + 6 Ferrocytochrome c + 6 H+ (R05712, EC 1.7.2.2). Catalysed by nitrite reductase (cytochrome c-552): nrfA (APP7_0099).

Name of this pathway: Nitrogen cycle - Actinobacillus pleuropneumoniae AP76 (serotype 7)
KEGG pathway apa01310
Class: Pathway map
